AGORA2 Bacillus cereus BAG1O 3: Purine catabolism
Organism: Bacillus cereus BAG1O 3
16 reactions and 35 genes.

1. 5aizc decarboxylase, EC 4.1.1.21
   5-amino-1-(5-phospho-D-ribosyl)imidazole-4-carboxylate + H+ → 5-amino-1-(5-phospho-D-ribosyl)imidazole + CO2  (cytosol)
   Genes: (ICA_RS23500 and ICA_RS23495) or ICA_RS23495 or ICA_RS23500

2. 5-Hydroxyisourate amidohydrolase
   5-Hydroxyisourate + H2O ⇌ 5-Hydroxy-2-oxo-4-ureido-2,5-dihydro-1H-imidazole-5-carboxylate + H+  (cytosol)
   Genes: ICA_RS05005 or WP_001108371.1 or WP_000139934.1

3. adenosine hydrolase, EC 3.2.2.8
   Adenosine + H2O → Adenine + D-ribose  (cytosol)
   Genes: ICA_RS20255 or ICA_RS06775 or ICA_RS12655 or ICA_RS10820 or WP_001125070.1 or ICA_RS08955 or ICA_RS09755 or WP_001223685.1

4. Purine-Nucleoside Phosphorylase (Deoxyadenosine), EC 2.4.2.1
   2-deoxyadenosine + phosphate ⇌ 2-Deoxy-D-ribose 1-phosphate + Adenine  (cytosol)
   Genes: (ICA_RS17005 or ICA_RS03975 or ICA_RS19410) or (WP_001078446.1 or WP_000110707.1)

5. Purine-Nucleoside Phosphorylase (Deoxyguanosine), EC 2.4.2.1, 2.4.2.4
   Deoxyguanosine + phosphate ⇌ 2-Deoxy-D-ribose 1-phosphate + Guanine  (cytosol)
   Genes: (ICA_RS19410 or ICA_RS03975 or ICA_RS17005) or (WP_001078446.1 or WP_000110707.1)

6. Purine-Nucleoside Phosphorylase (Deoxyinosine), EC 2.4.2.1, 2.4.2.4
   Deoxyinosine + phosphate ⇌ 2-Deoxy-D-ribose 1-phosphate + Hypoxanthine  (cytosol)
   Genes: (ICA_RS17005 or ICA_RS19410 or ICA_RS03975) or (WP_000110707.1 or WP_001078446.1)

7. Purine-Nucleoside Phosphorylase (Inosine), EC 2.4.2.1, 2.4.2.15
   Inosine + phosphate ⇌ Hypoxanthine + alpha-D-Ribose 1-phosphate  (cytosol)
   Genes: (ICA_RS17005 or ICA_RS03975 or ICA_RS19410) or (WP_001078446.1 or WP_000110707.1) or WP_001092229.1

8. Purine nucleoside:orthophosphate ribosyltransferase
   Nebularine + phosphate ⇌ Purine + alpha-D-Ribose 1-phosphate  (cytosol)
   Genes: WP_001078446.1 or WP_000110707.1

9. Purine-Nucleoside Phosphorylase (Guanosine), EC 2.4.2.1, 2.4.2.15
   Guanosine + phosphate ⇌ Guanine + alpha-D-Ribose 1-phosphate  (cytosol)
   Genes: (ICA_RS03975 or ICA_RS19410 or ICA_RS17005) or (WP_000110707.1 or WP_001078446.1) or WP_001092229.1

10. Urate-3-ribonucleoside:orthophosphate D-ribosyltransferase
   phosphate + Urate-3-ribonucleoside ⇌ alpha-D-Ribose 1-phosphate + Urate  (cytosol)
   Genes: ICA_RS03980 or WP_002093946.1 or ICA_RS15165 or WP_001243080.1

11. Allantoate amidinohydrolase, EC 3.5.3.4
   allantoate + H2O ⇌ (-)-Ureidoglycolate + Urea  (cytosol)
   Genes: WP_016512447.1

12. Ureidoglycine aminohydrolase, EC 3.5.3.26
   H2O + Ureidoglycine ⇌ Ammonium + (-)-Ureidoglycolate  (cytosol)
   Genes: WP_000709189.1 or ICA_RS07230 or WP_001244187.1 or WP_016512836.1

13. 5-Nucleotidase (IMP), EC 3.1.3.5, 3.1.3.99
   H2O + IMP → Inosine + phosphate  (cytosol)
   Genes: ICA_RS08725 or ICA_RS03905

14. 5-Ureido-4-imidazole carboxylate hydrolase
   5-Ureido-4-imidazole carboxylate + H2O + 2 H+ ⇌ 4-Amino-5-imidazolecarboxylic acid + CO2 + Ammonium  (cytosol)
   Genes: WP_001244187.1 or ICA_RS07230 or WP_016512836.1 or WP_000709189.1

15. xanthine phosphoribosyltransferase, EC 2.4.2.22, 2.4.2.8
   5-Phospho-alpha-D-ribose 1-diphosphate + Xanthine → Diphosphate + Xanthosine 5-phosphate  (cytosol)
   Genes: (ICA_RS22430 or ICA_RS00345) or (WP_000866483.1 or ICA_RS16500)

16. Xanthine:Oxygen Oxidoreductase, EC 1.17.3.2
   H2O + O2 + Xanthine → Hydrogen peroxide + Urate  (cytosol)
   Genes: WP_000940082.1

Genes: ICA_RS23500, ICA_RS23495, ICA_RS05005, WP_001108371.1, WP_000139934.1, ICA_RS20255, ICA_RS06775, ICA_RS12655, ICA_RS10820, WP_001125070.1, ICA_RS08955, ICA_RS09755, WP_001223685.1, WP_016512447.1, ICA_RS08725, ICA_RS03905, WP_001078446.1, WP_000110707.1, ICA_RS17005, ICA_RS03975, ICA_RS19410, WP_001092229.1, WP_001244187.1, ICA_RS07230, WP_016512836.1, WP_000709189.1, ICA_RS03980, WP_002093946.1, ICA_RS15165, WP_001243080.1, ICA_RS22430, ICA_RS00345, WP_000866483.1, ICA_RS16500, WP_000940082.1